Path2Models BMID000000142676: Glycerolipid metabolism
Organism: Thermus oshimai JL-2
7 reactions and 7 genes.
The model assigns no subsystems; reactions are grouped by the KEGG pathway of their KEGG reaction, so a group may be only a fragment of its pathway. Arrows are two-way because the pipeline did not curate directions.

- 3-[alpha-D-galactosyl-(1->6)-beta-D-galactosyl]-1,2-diacyl-sn-glycerol + H2O <=> D-galactopyranose + 1,2-diacyl-3-beta-D-galactosyl-sn-glycerol in the intracellular. Digalactosyl-diacylglycerol galactohydrolase (EC 3.2.1.22), encoded by THEOS_RS12065.
- a 1,2-diacylglycerol-3-phosphate + CoA <=> 1-acyl-sn-glycerol 3-phosphate + acyl-CoA in the intracellular. acyl-CoA:1-acyl-sn-glycerol-3-phosphate 2-O-acyltransferase (EC 2.3.1.51), encoded by THEOS_RS02450.
- CoA + 1-acyl-sn-glycerol 3-phosphate <=> acyl-CoA + sn-glycerol 3-phosphate(2-) in the intracellular. acyl-CoA:sn-glycerol-3-phosphate 1-O-acyltransferase (EC 2.3.1.15), encoded by THEOS_RS04620 or plsY or plsX.
- H(+) + sn-glycerol 3-phosphate(2-) + ADP <=> ATP + alditol in the intracellular. ATP:glycerol 3-phosphotransferase (EC 2.7.1.30), encoded by glpK.
- H2O + sn-glycerol 3-phosphate(2-) <=> alditol + phosphate in the intracellular. sn-glycerol-3-phosphate phosphohydrolase (EC 3.1.3.21), encoded by glpK.
- H(+) + a 1,2-diacylglycerol-3-phosphate + ADP <=> ATP + 1,2-diacyl-sn-glycerol in the intracellular. ATP:1,2-diacylglycerol 3-phosphotransferase (EC 2.7.1.107), encoded by THEOS_RS05755.
- 1,2-diacyl-sn-glycerol + phosphate <=> a 1,2-diacylglycerol-3-phosphate + H2O in the intracellular. 1,2-diacyl-sn-glycerol 3-phosphate phosphohydrolase (EC 3.1.3.4, 3.1.3.81), encoded by THEOS_RS05755.

Genes: THEOS_RS02450, THEOS_RS04620, plsY, plsX, glpK, THEOS_RS12065, THEOS_RS05755